Path2Models BMID000000140211: Pyrimidine metabolism
Organism: Pelagibacter sp. (strain IMCC9063)
50 reactions and 56 genes.
The model assigns no subsystems; reactions are grouped by the KEGG pathway of their KEGG reaction, so a group may be only a fragment of its pathway. Arrows are two-way because the pipeline did not curate directions.

1. Orotidine-5'-phosphate:diphosphate phospho-alpha-D-ribosyl-transferase, EC 2.4.2.10
   orotate + 5-phosphoribosyl diphosphate <-> diphosphate(3-) + orotidine 5'-phosphate(3-)  (intracellular)
   Genes: SAR11G3_01172 or MetaCyc_GHAA_1199_MONOMER
   KEGG R01870

2. orotidine-5'-phosphate carboxy-lyase (UMP-forming), EC 4.1.1.23
   H(+) + orotidine 5'-phosphate(3-) <-> CO(2) + UMP(2-)  (intracellular)
   Genes: SAR11G3_00590 or MetaCyc_GHAA_600_MONOMER
   KEGG R00965

3. Uridine triphosphate pyrophosphohydrolase, EC 3.1.3.31, 3.1.4.1, 3.6.1.19, 3.6.1.23, 3.6.1.8, 3.6.1.9
   H(+) + diphosphate(3-) + UMP(2-) <-> UTP (3-) + H2O  (intracellular)
   Genes: SAR11G3_00364
   KEGG R00662

4. UTP:RNA uridylyltransferase, EC 2.7.7.48, 2.7.7.52, 2.7.7.6
   diphosphate(3-) + A 3'-phosphopolynucleotide <-> UTP (3-) + A 3'-phosphopolynucleotide  (intracellular)
   Genes: SAR11G3_00877 or SAR11G3_01201 or SAR11G3_01229 or SAR11G3_01230
   KEGG R00443

5. polyribonucleotide:phosphate uridylyltransferase, EC 2.7.7.8
   UDP + A 3'-phosphopolynucleotide <-> A 3'-phosphopolynucleotide + phosphate  (intracellular)
   Genes: SAR11G3_00337
   KEGG R00438

6. CTP:RNA cytidylyltransferase (DNA-directed), EC 2.7.7.48, 2.7.7.6
   A 3'-phosphopolynucleotide + CTP(3-) <-> diphosphate(3-) + A 3'-phosphopolynucleotide  (intracellular)
   Genes: SAR11G3_00877 or SAR11G3_01201 or SAR11G3_01229 or SAR11G3_01230
   KEGG R00442

7. polyribonucleotide:phosphate cytidylyltransferase, EC 2.7.7.8
   CDP + A 3'-phosphopolynucleotide <-> A 3'-phosphopolynucleotide + phosphate  (intracellular)
   Genes: SAR11G3_00337
   KEGG R00440

8. Deoxycytidine triphosphate:DNA deoxynucleotidyltransferase (DNA-directed), EC 2.7.7.7
   diphosphate(3-) + DNA <-> dCTP(3-) + DNA  (intracellular)
   Genes: SAR11G3_00310 or SAR11G3_00321 or SAR11G3_00399 or SAR11G3_00422 or SAR11G3_00536 or SAR11G3_01031 or SAR11G3_01147
   KEGG R00377

9. ATP:dCDP phosphotransferase, EC 2.7.4.6
   H(+) + ATP + dCDP <-> dCTP(3-) + ADP  (intracellular)
   Genes: SAR11G3_00943 or MetaCyc_GHAA_960_MONOMER
   KEGG R02326

10. dCTP aminohydrolase, EC 3.5.4.13, 3.5.4.14
   H(+) + H2O + dCTP(3-) <-> NH4(+) + dUTP(3-)  (intracellular)
   Genes: SAR11G3_00629 or MetaCyc_GHAA_641_MONOMER
   KEGG R02325

11. dUTP nucleotidohydrolase, EC 3.6.1.19, 3.6.1.23
   H2O + dUTP(3-) <-> H(+) + diphosphate(3-) + dUMP  (intracellular)
   Genes: SAR11G3_00330 or SAR11G3_00364 or MetaCyc_GHAA_338_MONOMER
   KEGG R02100

12. 5,10-methylenetetrahydrofolate,NADPH:dUMP C-methyltransferase, EC 2.1.1.148
   H(+) + (6R)-5,10-methylenetetrahydrofolate + dUMP + NADPH <-> dTMP + NADP(+) + (6S)-5,6,7,8-tetrahydrofolate  (intracellular)
   Genes: SAR11G3_00010 or MetaCyc_GHAA_10_MONOMER
   KEGG R06613

13. ATP:dTMP phosphotransferase, EC 2.7.4.12, 2.7.4.9
   dTDP + ADP <-> dTMP + ATP  (intracellular)
   Genes: SAR11G3_01112 or MetaCyc_GHAA_1136_MONOMER
   KEGG R02094

14. 5,10-Methylenetetrahydrofolate:dUMP C-methyltransferase, EC 2.1.1.45
   (6R)-5,10-methylenetetrahydrofolate + dUMP <-> dTMP + dihydrofolate(2-)  (intracellular)
   KEGG R02101

15. ATP:thymidine 5'-phosphotransferase, EC 2.7.1.21
   H(+) + dTMP + ADP <-> ATP + thymidine  (intracellular)
   KEGG R01567

16. thymidine:phosphate deoxy-alpha-D-ribosyltransferase, EC 2.4.2.2, 2.4.2.4
   thymidine + phosphate <-> thymine + 2-deoxy-alpha-D-ribose 1-phosphate(2-)  (intracellular)
   KEGG R01570

17. NADPH:oxidized-thioredoxin oxidoreductase, EC 1.6.4.5, 1.8.1.9
   H(+) + thioredoxin disulfide + NADPH <-> thioredoxin + NADP(+)  (intracellular)
   Genes: SAR11G3_00736 or SAR11G3_00896 or MetaCyc_GHAA_751_MONOMER or MetaCyc_GHAA_913_MONOMER
   KEGG R02016

18. 2'-Deoxyuridine 5'-diphosphate:oxidized-thioredoxin 2'-oxidoreductase, EC 1.17.4.1
   thioredoxin + UDP <-> thioredoxin disulfide + H2O + dUDP  (intracellular)
   Genes: SAR11G3_00951 or SAR11G3_01284 or SAR11G3_01285 or MetaCyc_GHAA_968_MONOMER or MetaCyc_GHAA_1318_MONOMER or MetaCyc_GHAA_1319_MONOMER
   KEGG R02018

19. ATP:dUDP phosphotransferase, EC 2.7.4.6
   H(+) + ATP + dUDP <-> dUTP(3-) + ADP  (intracellular)
   Genes: SAR11G3_00943 or MetaCyc_GHAA_960_MONOMER
   KEGG R02331

20. ATP:dUMP phosphotransferase, EC 2.7.4.14, 2.7.4.22, 2.7.4.25, 2.7.4.4, 2.7.4.9, 2.7.4.-
   dUDP + ADP <-> dUMP + ATP  (intracellular)
   Genes: SAR11G3_01112
   KEGG R02098

21. 2'-Deoxycytidine diphosphate:oxidized-thioredoxin 2'-oxidoreductase, EC 1.17.4.1
   thioredoxin + CDP <-> thioredoxin disulfide + H2O + dCDP  (intracellular)
   Genes: SAR11G3_00951 or SAR11G3_01284 or SAR11G3_01285
   KEGG R02024

22. deoxythymidine triphosphate:DNA deoxynucleotidyltransferase (DNA-directed), EC 2.7.7.7
   diphosphate(3-) + DNA <-> dTTP(3-) + DNA  (intracellular)
   Genes: SAR11G3_00310 or SAR11G3_00321 or SAR11G3_00399 or SAR11G3_00422 or SAR11G3_00536 or SAR11G3_01031 or SAR11G3_01147
   KEGG R00378

23. ATP:dTDP phosphotransferase, EC 2.7.4.6
   H(+) + dTDP + ATP <-> dTTP(3-) + ADP  (intracellular)
   Genes: SAR11G3_00943 or MetaCyc_GHAA_960_MONOMER
   KEGG R02093

24. UMP:diphosphate phospho-alpha-D-ribosyltransferase, EC 2.4.2.9
   uracil + 5-phosphoribosyl diphosphate <-> diphosphate(3-) + UMP(2-)  (intracellular)
   KEGG R00966

25. UDP phosphohydrolase, EC 3.1.3.31, 3.6.1.15, 3.6.1.22, 3.6.1.42, 3.6.1.5, 3.6.1.6, 3.6.1.9, 3.6.4.9
   UDP + H2O <-> H(+) + UMP(2-) + phosphate  (intracellular)
   KEGG R00155

26. ATP:UMP phosphotransferase, EC 2.7.4.14, 2.7.4.22, 2.7.4.25, 2.7.4.4
   UDP + ADP <-> ATP + UMP(2-)  (intracellular)
   KEGG R00158

27. ATP:uridine 5'-phosphotransferase, EC 2.7.1.48
   H(+) + ADP + UMP(2-) <-> uridine + ATP  (intracellular)
   KEGG R00964

28. Cytidine aminohydrolase, EC 3.5.4.5
   H(+) + H2O + cytidine <-> NH4(+) + uridine  (intracellular)
   KEGG R01878

29. CTP aminohydrolase, EC 3.5.4.13
   H(+) + H2O + CTP(3-) <-> UTP (3-) + NH4(+)  (intracellular)
   Genes: SAR11G3_00629
   KEGG R00568

30. UTP:ammonia ligase (ADP-forming), EC 6.3.4.2
   2 H(+) + CTP(3-) + ADP + phosphate <-> UTP (3-) + NH4(+) + ATP  (intracellular)
   Genes: SAR11G3_01060
   KEGG R00571

31. Cytosine aminohydrolase, EC 3.5.4.1
   H(+) + H2O + cytosine <-> NH4(+) + uracil  (intracellular)
   KEGG R00974

32. uracil hydro-lyase (adding D-ribose 5-phosphate;pseudouridine-5'-phosphate-forming), EC 3.2.-.-, 4.2.1.70
   H2O + pseudouridine 5'-phosphate(2-) <-> uracil + D-ribose 5-phosphate  (intracellular)
   Genes: MetaCyc_GHAA_347_MONOMER or MetaCyc_GHAA_551_MONOMER or MetaCyc_GHAA_666_MONOMER or MetaCyc_GHAA_1444_MONOMER
   KEGG R01055

33. Uridine:phosphate alpha-D-ribosyltransferase, EC 2.4.2.2, 2.4.2.3
   uridine + phosphate <-> uracil + alpha-D-ribose 1-phosphate(2-)  (intracellular)
   KEGG R01876

34. ATP:UDP phosphotransferase, EC 2.7.4.6
   H(+) + UDP + ATP <-> UTP (3-) + ADP  (intracellular)
   Genes: SAR11G3_00943
   KEGG R00156

35. UTP:L-glutamine amido-ligase (ADP-forming), EC 6.3.4.2
   2 H(+) + CTP(3-) + ADP + L-glutamate + phosphate <-> UTP (3-) + H2O + ATP + L-glutamine zwitterion  (intracellular)
   Genes: SAR11G3_01060 or MetaCyc_GHAA_1079_MONOMER
   KEGG R00573

36. hydrogen-carbonate:L-glutamine amido-ligase (ADP-forming, carbamate-phosphorylating), EC 6.3.5.5
   H2O + 2 ATP + L-glutamine zwitterion + bicarbonate <-> 2 H(+) + carbamoyl phosphate(2-) + 2 ADP + L-glutamate + phosphate  (intracellular)
   Genes: SAR11G3_00739 or SAR11G3_00740 or MetaCyc_GHAA_754_MONOMER or MetaCyc_GHAA_755_MONOMER
   KEGG R00575

37. carbamoyl-phosphate:L-aspartate carbamoyltransferase, EC 2.1.3.2
   H(+) + N-carbamoyl-L-aspartate(2-) + phosphate <-> carbamoyl phosphate(2-) + L-aspartate(1-)  (intracellular)
   Genes: SAR11G3_01186 or MetaCyc_GHAA_1213_MONOMER
   KEGG R01397

38. UTP phosphohydrolase, EC 3.1.3.31, 3.1.3.8, 3.6.1.15, 3.6.1.28, 3.6.1.3, 3.6.1.39, 3.6.1.5, 3.6.1.6, 3.6.1.9, 3.6.3.44, 3.6.4.1, 3.6.4.12, 3.6.4.13, 3.6.4.2, 3.6.4.8, 3.6.4.9
   H(+) + H(+) + UDP + phosphate <-> UTP (3-) + H2O  (intracellular)
   Genes: MetaCyc_GHAA_372_MONOMER
   KEGG R00159

39. GTP:uridine 5'-phosphotransferase, EC 2.7.1.48
   H(+) + uridine + GTP <-> H(+) + GDP(2-) + UMP(2-)  (intracellular)
   KEGG R00968

40. GTP:cytidine 5'-phosphotransferase, EC 2.7.1.-, 2.7.1.48
   H(+) + cytidine + GTP <-> H(+) + GDP(2-) + CMP  (intracellular)
   KEGG R00517

41. (S)-dihydroorotate:quinone oxidoreductase, EC 1.3.5.2
   orotate + a quinol <-> a quinone + (S)-dihydroorotate  (intracellular)
   Genes: SAR11G3_00165
   KEGG R01868

42. (S)-dihydroorotate amidohydrolase, EC 3.5.2.3
   H2O + (S)-dihydroorotate <-> H(+) + N-carbamoyl-L-aspartate(2-)  (intracellular)
   Genes: SAR11G3_01187 or SAR11G3_01313 or MetaCyc_GHAA_1214_MONOMER or MetaCyc_GHAA_1347_MONOMER
   KEGG R01993

43. (S)-dihydroorotate:fumarate oxidoreductase, EC 1.3.98.1
   orotate + succinate(2-) <-> (S)-dihydroorotate + fumarate(2-)  (intracellular)
   Genes: SAR11G3_00165 or MetaCyc_GHAA_172_MONOMER
   KEGG R01867

44. (S)-dihydroorotate:NAD+ oxidoreductase, EC 1.3.1.14, 1.3.3.2, 1.3.99.11
   H(+) + NADH(2-) + orotate <-> (S)-dihydroorotate + NAD(+)  (intracellular)
   Genes: SAR11G3_00165 or MetaCyc_GHAA_172_MONOMER
   KEGG R01869

45. ATP:pseudouridine 5'-phosphotransferase, EC 2.7.1.83
   H(+) + pseudouridine 5'-phosphate(2-) + ADP <-> ATP + pseudouridine  (intracellular)
   KEGG R03315

46. ATP:cytidine 5'-phosphotransferase, EC 2.7.1.-, 2.7.1.48, 2.7.1.76
   H(+) + CMP + ADP <-> ATP + cytidine  (intracellular)
   KEGG R00513

47. ATP:CDP phosphotransferase, EC 2.7.4.3, 2.7.4.6
   H(+) + CDP + ATP <-> CTP(3-) + ADP  (intracellular)
   Genes: SAR11G3_00943 or MetaCyc_GHAA_960_MONOMER
   KEGG R00570

48. CTP phosphohydrolase, EC 3.1.3.2, 3.1.3.8, 3.1.4.16, 3.1.4.37, 3.6.1.15, 3.6.1.28, 3.6.1.3, 3.6.1.5, 3.6.1.6, 3.6.1.9, 3.6.3.44, 3.6.4.1, 3.6.4.12, 3.6.4.13, 3.6.4.2, 3.6.4.8, 3.6.4.9
   H2O + CTP(3-) <-> H(+) + CDP + phosphate  (intracellular)
   Genes: MetaCyc_GHAA_372_MONOMER
   KEGG R00569

49. CDP phosphohydrolase, EC 3.1.3.2, 3.1.3.31, 3.1.4.16, 3.1.4.37, 3.6.1.15, 3.6.1.5, 3.6.1.6, 3.6.1.9, 3.6.4.9
   H2O + CDP <-> H(+) + CMP + phosphate  (intracellular)
   KEGG R00514

50. ATP:CMP phosphotransferase, EC 2.7.4.14, 2.7.4.25, 2.7.4.3
   CDP + ADP <-> ATP + CMP  (intracellular)
   KEGG R00512

Genes: SAR11G3_00951, SAR11G3_01284, SAR11G3_01285, MetaCyc_GHAA_968_MONOMER, MetaCyc_GHAA_1318_MONOMER, MetaCyc_GHAA_1319_MONOMER, SAR11G3_00010, MetaCyc_GHAA_10_MONOMER, SAR11G3_00739, SAR11G3_00740, MetaCyc_GHAA_754_MONOMER, MetaCyc_GHAA_755_MONOMER, SAR11G3_01186, MetaCyc_GHAA_1213_MONOMER, SAR11G3_01187, SAR11G3_01313, MetaCyc_GHAA_1214_MONOMER, MetaCyc_GHAA_1347_MONOMER, SAR11G3_01172, MetaCyc_GHAA_1199_MONOMER, SAR11G3_00337, SAR11G3_00877, SAR11G3_01201, SAR11G3_01229, SAR11G3_01230, SAR11G3_00943, SAR11G3_00629, SAR11G3_01060, MetaCyc_GHAA_1079_MONOMER, MetaCyc_GHAA_960_MONOMER, SAR11G3_00736, SAR11G3_00896, MetaCyc_GHAA_751_MONOMER, MetaCyc_GHAA_913_MONOMER, MetaCyc_GHAA_641_MONOMER, SAR11G3_00310, SAR11G3_00321, SAR11G3_00399, SAR11G3_00422, SAR11G3_00536, SAR11G3_01031, SAR11G3_01147, SAR11G3_00330, SAR11G3_00364, MetaCyc_GHAA_338_MONOMER, SAR11G3_01112, MetaCyc_GHAA_1136_MONOMER, SAR11G3_00165, SAR11G3_00590, MetaCyc_GHAA_600_MONOMER, MetaCyc_GHAA_172_MONOMER, MetaCyc_GHAA_347_MONOMER, MetaCyc_GHAA_551_MONOMER, MetaCyc_GHAA_666_MONOMER, MetaCyc_GHAA_1444_MONOMER, MetaCyc_GHAA_372_MONOMER